Cardiolipin Biosynthesis CL(12:0/i-12:0/i-14:0/15:0) (PW269158)

Organism: Mus musculus
Category: Metabolic
Propagated by homology from PW194668

Reactions among these elements:
1. Dihydroxyacetone phosphate + NADH => Glycerol 3-phosphate + NAD; catalyst: Glycerol-3-phosphate dehydrogenase [NAD(+)], cytoplasmic (Gpd1)
2. Lauroyl-CoA + Glycerol 3-phosphate => Coenzyme A + LysoPA(12:0/0:0); catalyst: Glycerol-3-phosphate acyltransferase (Gpam), glycerol-3-phosphate acyltransferase

Proteins:
Glycerol-3-phosphate dehydrogenase [NAD(+)], cytoplasmic (Gpd1, P13707); Glycerol-3-phosphate dehydrogenase [NAD(+)], cytoplasmic (Gpd1, Q5DTS5); 1-Acyl-sn-glycerol-3-phosphate acyltransferase epsilon (Agpat5, Q9D1E8); 1-acyl-sn-glycerol-3-phosphate acyltransferase epsilon (Agpat5, Q8CGN6); Phosphatidate cytidylyltransferase 2 (Cds2, Q99L43); Phosphatidate cytidylyltransferase 2 (Cds2, Q6NSU1); CDP-diacylglycerol--glycerol-3-phosphate 3-phosphatidyltransferase, mitochondrial (Pgs1, Q8BHF7); CDP-diacylglycerol--glycerol-3-phosphate 3-phosphatidyltransferase, mitochondrial (Pgs1, Q8R4R7); Phosphatidylglycerophosphatase and protein-tyrosine phosphatase 1 (Ptpmt1, Q66GT5); Phosphatidylglycerophosphatase and protein-tyrosine phosphatase 1 (Ptpmt1, Q9D622); Glycerol-3-phosphate acyltransferase; Cardiolipin synthase

Genes in the diagram:
Gpam, Crls1

Metabolites:
Coenzyme A; Cytidine monophosphate; Cytidine triphosphate; Dihydroxyacetone phosphate; Glycerol 3-phosphate; Hydrogen Ion; Isododecanoyl-CoA; Lauroyl-CoA; LysoPA(12:0/0:0); NAD; NADH; PG(16:0/16:0); Phosphate; Pyrophosphate; Water

Description:
Cardiolipin (CL) is an important component of the inner mitochondrial membrane where it constitutes about 20% of the total lipid composition. It is essential for the optimal function of numerous enzymes that are involved in mitochondrial energy metabolism (Wikipedia). Cardiolipin biosynthesis occurs mainly in the mitochondria, but there also exists an alternative synthesis route for CDP-diacylglycerol that takes place in the endoplasmic reticulum. This second route may supplement this pathway. All membrane-localized enzymes are coloured dark green in the image. First, dihydroxyacetone phosphate (or glycerone phosphate) from glycolysis is used by the cytosolic enzyme glycerol-3-phosphate dehydrogenase [NAD(+)] to synthesize sn-glycerol 3-phosphate. Second, the mitochondrial outer membrane enzyme glycerol-3-phosphate acyltransferase esterifies an acyl-group to the sn-1 position of sn-glycerol 3-phosphate to form 1-acyl-sn-glycerol 3-phosphate (lysophosphatidic acid or LPA). Third, the enzyme 1-acyl-sn-glycerol-3-phosphate acyltransferase converts LPA into phosphatidic acid (PA or 1,2-diacyl-sn-glycerol 3-phosphate) by esterifying an acyl-group to the sn-2 position of the glycerol backbone. PA is then transferred to the inner mitochondrial membrane to continue cardiolipin synthesis. Fourth, magnesium-dependent phosphatidate cytidylyltransferase catalyzes the conversion of PA into CDP-diacylglycerol. Fifth, CDP-diacylglycerol--glycerol-3-phosphate 3-phosphatidyltransferase synthesizes phosphatidylglycerophosphate (PGP). Sixth, phosphatidylglycerophosphatase and protein-tyrosine phosphatase dephosphorylates PGP to form phosphatidylglycerol (PG). Last, cardiolipin synthase catalyzes the synthesis of cardiolipin by transferring a phosphatidyl group from a second CDP-diacylglycerol to PG. It requires a divalent metal cation cofactor.